One subsystem of Path2Models BMID000000140614, a genome-scale metabolic model of Lactobacillus brevis (strain ATCC 367 / JCM 1170): 15 reactions and 23 genes.
The model assigns no subsystems; reactions are grouped by the KEGG pathway of their KEGG reaction, so a group may be only a fragment of its pathway. Arrows are two-way because the pipeline did not curate directions.

reaction | equation | compartment | EC | gene rule | PMID
sn-Glycero-3-phosphoethanolamine glycerophosphohydrolase | H2O + sn-glycero-3-phosphoethanolamine zwitterion ⇌ H(+) + ethanolamine + sn-glycerol 3-phosphate(2-) | intracellular | 3.1.4.2, 3.1.4.46 | LVIS_0118 or LVIS_0993 or LVIS_1267 | -
acyl-CoA:sn-glycerol-3-phosphate 1-O-acyltransferase | CoA + 1-acyl-sn-glycerol 3-phosphate ⇌ acyl-CoA + sn-glycerol 3-phosphate(2-) | intracellular | 2.3.1.15 | LVIS_0803 or LVIS_0954 or MetaCyc_GJ8S_954_MONOMER | -
acyl-CoA:1-acyl-sn-glycerol-3-phosphate 2-O-acyltransferase | a 1,2-diacylglycerol-3-phosphate + CoA ⇌ 1-acyl-sn-glycerol 3-phosphate + acyl-CoA | intracellular | 2.3.1.51 | LVIS_1355 or MetaCyc_GJ8S_1355_MONOMER | -
sn-Glycerol-3-phosphate:NAD+ 2-oxidoreductase | H(+) + NADH(2-) + glycerone phosphate ⇌ sn-glycerol 3-phosphate(2-) + NAD(+) | intracellular | 1.1.1.261, 1.1.1.8, 1.1.1.94 | LVIS_0643 | -
sn-Glycerol-3-phosphate:NADP+ 2-oxidoreductase | H(+) + NADPH + glycerone phosphate ⇌ NADP(+) + sn-glycerol 3-phosphate(2-) | intracellular | 1.1.1.261, 1.1.1.94 | LVIS_0643 or MetaCyc_GJ8S_643_MONOMER | -
CTP:sn-glycerol-3-phosphate cytidylyltransferase | H(+) + diphosphate(3-) + CDP-glycerol(2-) ⇌ H(+) + CTP(3-) + sn-glycerol 3-phosphate(2-) | intracellular | 2.7.7.39 | LVIS_1565 | -
CTP:phosphatidate cytidyltransferase | H(+) + diphosphate(3-) + a CDP-diacylglycerol ⇌ H(+) + a 1,2-diacylglycerol-3-phosphate + CTP(3-) | intracellular | 2.7.7.41 | LVIS_1344 or MetaCyc_GJ8S_1344_MONOMER | -
ATP:1,2-diacylglycerol 3-phosphotransferase | H(+) + a 1,2-diacylglycerol-3-phosphate + ADP ⇌ ATP + 1,2-diacyl-sn-glycerol | intracellular | 2.7.1.107 | LVIS_0750 or MetaCyc_GJ8S_750_MONOMER or MetaCyc_GJ8S_1415_MONOMER | -
1,2-diacyl-sn-glycerol 3-phosphate phosphohydrolase | 1,2-diacyl-sn-glycerol + phosphate ⇌ a 1,2-diacylglycerol-3-phosphate + H2O | intracellular | 3.1.3.4, 3.1.3.81 | LVIS_0750 or MetaCyc_GJ8S_1063_MONOMER or MetaCyc_GJ8S_1715_MONOMER or MetaCyc_GJ8S_1991_MONOMER | -
CTP:1,2-diacyl-sn-glycerol 3-phosphotransferase | H(+) + a 1,2-diacylglycerol-3-phosphate + CDP ⇌ 1,2-diacyl-sn-glycerol + CTP(3-) | intracellular | 2.7.1.174 | LVIS_0750 | -
sn-Glycero-3-phosphocholine glycerophosphohydrolase | H2O + L-alpha-glycerophosphocholine ⇌ H(+) + sn-glycerol 3-phosphate(2-) + choline | intracellular | 3.1.4.2, 3.1.4.46 | LVIS_0118 or LVIS_0993 or LVIS_1267 | -
CDP-diacylglycerol:sn-glycerol-3-phosphate 3-phosphatidyltransferase | H(+) + CMP + 3-(3-sn-phosphatidyl)-sn-glycerol 1-phosphate ⇌ a CDP-diacylglycerol + sn-glycerol 3-phosphate(2-) | intracellular | 2.7.8.5 | LVIS_1239 or MetaCyc_GJ8S_1239_MONOMER | -
CDP-diacylglycerol:phosphatidylglycerol 3-phosphatidyltransferase | H(+) + CMP + a cardiolipin ⇌ a CDP-diacylglycerol + sn-glycerol 3-phosphate(2-) | intracellular | 2.7.8.-, 2.7.8.5 | LVIS_2288 | -
R07390 | alditol + a cardiolipin ⇌ 2 sn-glycerol 3-phosphate(2-) | intracellular | 2.7.8.- | LVIS_2288 | -
Phosphatidylglycerophosphate phosphohydrolase | H2O + 3-(3-sn-phosphatidyl)-sn-glycerol 1-phosphate ⇌ sn-glycerol 3-phosphate(2-) + phosphate | intracellular | 3.1.3.27 | MetaCyc_GJ8S_1175_MONOMER | -

Genes: LVIS_1355, MetaCyc_GJ8S_1355_MONOMER, LVIS_0803, LVIS_0954, MetaCyc_GJ8S_954_MONOMER, LVIS_0750, MetaCyc_GJ8S_750_MONOMER, MetaCyc_GJ8S_1415_MONOMER, LVIS_0118, LVIS_0993, LVIS_1267, LVIS_0643, MetaCyc_GJ8S_643_MONOMER, LVIS_1344, MetaCyc_GJ8S_1344_MONOMER, LVIS_1565, LVIS_1239, MetaCyc_GJ8S_1239_MONOMER, LVIS_2288, MetaCyc_GJ8S_1063_MONOMER, MetaCyc_GJ8S_1715_MONOMER, MetaCyc_GJ8S_1991_MONOMER, MetaCyc_GJ8S_1175_MONOMER

Subsystem: Glycerophospholipid metabolism